A KEGG organism pathway
Organism: Hyphomicrobium denitrificans 1NES1 (Prokaryotes > Bacteria > Alphaproteobacteria > Hyphomicrobium)
Genes are placed on KEGG's reference pathway by orthology. The organism may not use every step.
Only part of this genome's gene assignments is listed here.

Reaction sequence 1:
1) L-Aspartate => 4-Phospho-L-aspartate. ATP + L-Aspartate <=> ADP + 4-Phospho-L-aspartate (R00480, EC 2.7.2.4). Catalysed by aspartate kinase: HYPDE_41713.
2) 4-Phospho-L-aspartate => L-Aspartate 4-semialdehyde. L-Aspartate 4-semialdehyde + Orthophosphate + NADP+ <=> 4-Phospho-L-aspartate + NADPH + H+ (R02291, EC 1.2.1.11). Catalysed by aspartate-semialdehyde dehydrogenase: HYPDE_39968.
3) L-Aspartate 4-semialdehyde <=> L-Homoserine. L-Homoserine + NAD+ <=> L-Aspartate 4-semialdehyde + NADH + H+ (R01773, EC 1.1.1.3). Catalysed by homoserine dehydrogenase: HYPDE_29868. Alternatively: L-Homoserine + NADP+ <=> L-Aspartate 4-semialdehyde + NADPH + H+ (R01775, EC 1.1.1.3). Catalysed by homoserine dehydrogenase: HYPDE_29868.
4) L-Homoserine => O-Phospho-L-homoserine. ATP + L-Homoserine <=> ADP + O-Phospho-L-homoserine (R01771, EC 2.7.1.39). Catalysed by homoserine kinase type II: HYPDE_38008.
5) O-Phospho-L-homoserine => L-Threonine. O-Phospho-L-homoserine + H2O <=> L-Threonine + Orthophosphate (R01466, EC 4.2.3.1). Catalysed by threonine synthase: HYPDE_38048.

Reaction sequence 2:
1) 3-Phospho-D-glycerate <=> 3-Phosphonooxypyruvate. 3-Phospho-D-glycerate + NAD+ <=> 3-Phosphonooxypyruvate + NADH + H+ (R01513, EC 1.1.1.95). Catalysed by D-3-phosphoglycerate dehydrogenase / 2-oxoglutarate reductase: HYPDE_26243, HYPDE_38288.
2) 3-Phosphonooxypyruvate <=> O-Phospho-L-serine. O-Phospho-L-serine + 2-Oxoglutarate <=> 3-Phosphonooxypyruvate + L-Glutamate (R04173, EC 2.6.1.52). Catalysed by phosphoserine aminotransferase: HYPDE_25318, HYPDE_26248, HYPDE_35638.
3) O-Phospho-L-serine => L-Serine. O-Phospho-L-serine + H2O <=> L-Serine + Orthophosphate (R00582, EC 3.1.3.3). Catalysed by phosphoserine phosphatase: HYPDE_38293.

Reaction sequence 3:
1) Glycine + Lipoylprotein <=> [Protein]-S8-aminomethyldihydrolipoyllysine + CO2 (R03425, EC 1.4.4.2). Catalysed by glycine cleavage system P protein (glycine dehydrogenase): HYPDE_38283.
2) [Protein]-S8-aminomethyldihydrolipoyllysine + Tetrahydrofolate <=> Dihydrolipoylprotein + 5,10-Methylenetetrahydrofolate + Ammonia (R04125, EC 2.1.2.10). Catalysed by glycine cleavage system T protein (aminomethyltransferase): HYPDE_22978, HYPDE_25263, HYPDE_38273.
3) Dihydrolipoylprotein => Lipoylprotein. Dihydrolipoylprotein + NAD+ <=> Lipoylprotein + NADH + H+ (R03815, EC 1.8.1.4). Catalysed by dihydrolipoyl dehydrogenase: HYPDE_27988, HYPDE_39463.
4) From the substrate of step 2: Glycine + Tetrahydrofolate => Ammonia + 5,10-Methylenetetrahydrofolate. Glycine + Tetrahydrofolate + NAD+ <=> 5,10-Methylenetetrahydrofolate + Ammonia + CO2 + NADH + H+ (R01221, EC 1.4.1.27). Catalysed by glycine cleavage system P protein (glycine dehydrogenase): HYPDE_38283; dihydrolipoyl dehydrogenase: HYPDE_27988, HYPDE_39463; glycine cleavage system T protein (aminomethyltransferase): HYPDE_22978, HYPDE_25263, HYPDE_38273; glycine cleavage system H protein: HYPDE_38278.

Further reactions:
Glycine <=> L-Serine. 5,10-Methylenetetrahydrofolate + Glycine + H2O <=> Tetrahydrofolate + L-Serine (R00945, EC 2.1.2.1). Catalysed by glycine hydroxymethyltransferase: glyA (HYPDE_33018).
L-Serine => Pyruvate. L-Serine <=> Pyruvate + Ammonia (R00220, EC 4.3.1.19). Catalysed by threonine dehydratase: HYPDE_31128.
Glycine <=> Glyoxylate. Glycine + 2-Oxoglutarate <=> Glyoxylate + L-Glutamate (R00372, EC 2.6.1.44). Catalysed by alanine-glyoxylate transaminase / serine-glyoxylate transaminase / serine-pyruvate transaminase: HYPDE_23973, HYPDE_38948.
Glycine => 5-Aminolevulinate. Succinyl-CoA + Glycine <=> 5-Aminolevulinate + CoA + CO2 (R00830, EC 2.3.1.37). Catalysed by 5-aminolevulinate synthase: HYPDE_33028.
L-Threonine => 2-Oxobutanoate. L-Threonine <=> 2-Oxobutanoate + Ammonia (R00996, EC 4.3.1.19). Catalysed by threonine dehydratase: HYPDE_31128.
L-Serine <=> Hydroxypyruvate. L-Serine + Pyruvate <=> Hydroxypyruvate + L-Alanine (R00585, EC 2.6.1.51). Catalysed by alanine-glyoxylate transaminase / serine-glyoxylate transaminase / serine-pyruvate transaminase: HYPDE_23973, HYPDE_38948.
L-Serine <=> Glycine. L-Serine + Glyoxylate <=> Hydroxypyruvate + Glycine (R00588, EC 2.6.1.45). Catalysed by alanine-glyoxylate transaminase / serine-glyoxylate transaminase / serine-pyruvate transaminase: HYPDE_23973, HYPDE_38948.
L-Serine => Phosphatidylserine. CDP-diacylglycerol + L-Serine <=> CMP + Phosphatidylserine (R01800, EC 2.7.8.8). Catalysed by CDP-diacylglycerol---serine O-phosphatidyltransferase: HYPDE_23903.
L-Serine => L-Tryptophan. L-Serine + Indoleglycerol phosphate <=> L-Tryptophan + D-Glyceraldehyde 3-phosphate + H2O (R02722, EC 4.2.1.20). Catalysed by tryptophan synthase alpha chain: trpA (HYPDE_34563); tryptophan synthase beta chain: HYPDE_34573.
D-Glycerate => 2-Phospho-D-glycerate. D-Glycerate + ATP <=> 2-Phospho-D-glycerate + ADP (R08572, EC 2.7.1.165). Catalysed by glycerate 2-kinase: HYPDE_36813.
2-Phospho-D-glycerate <=> 3-Phospho-D-glycerate (R01518, EC 5.4.2.11). Catalysed by 2,3-bisphosphoglycerate-dependent phosphoglycerate mutase: HYPDE_39988.

Name of this pathway: Glycine, serine and threonine metabolism - Hyphomicrobium denitrificans 1NES1
KEGG pathway hdt00260
Class: Metabolism > Amino acid metabolism

Serine is derived from 3-phospho-D-glycerate, an intermediate of glycolysis, and glycine is derived from serine. Threonine is an essential amino acid, which animals cannot synthesize. In bacteria and plants, threonine is derived from aspartate.

Modules complete in this genome:
Serine biosynthesis, glycerate-3P => serine (M00020)
Threonine biosynthesis, aspartate => homoserine => threonine (M00018)
Glycine cleavage system (M00621)
